lgmncmodiMM904_NADcorrected_1127_MTHFDi (tlawrence3/Tasmanian-Devil): Glycerolipid metabolism
Organism: Saccharomyces cerevisiae S288C
4 reactions and 5 genes.
The model file names no subsystems; reactions are grouped by the subsystem or pathway that their identifiers have in BiGG, VMH, KEGG or MetaCyc, so a group may be only a fragment of its pathway.

reaction | equation | compartment | EC | gene rule | PMID
GLYCDy: Glycerol dehydrogenase  NADP dependent | Glycerol -> Dihydroxyacetone | cytosol | 1.1.1.156 | GCY1 [YOR120W] | -
DHAK: Dihydroxyacetone kinase | Dihydroxyacetone -> Dihydroxyacetone_phosphate | cytosol | 2.7.1.29 | DAK1 [YML070W] or DAK2 [YFL053W] | -
G3PD1irm: Glycerol 3 phosphate dehydrogenase  NAD   mitochondrial | Dihydroxyacetone_phosphate -> Glycerol 3 phosphate | mitochondrion | 1.1.1.8, 1.1.1.94 | GPD2 [YOL059W] | -
G3PDm: Glycerol 3 phosphate dehydrogenase  FAD   mitochondrial | Glycerol 3 phosphate -> Dihydroxyacetone_phosphate | mitochondrion | 1.1.5.3, 1.1.99.5 | GUT2 [YIL155C] | -